One carbon pool by folate in an organism or community that the file does not name
Subsystem of Bacteroides_carvme_arul (Aruldoss-Immanuel/Community_model), a genome-scale metabolic model of an organism or community that the file does not name. It holds 3 reactions and 3 genes.
The model file names no subsystems; reactions are grouped by the subsystem or pathway that their identifiers have in BiGG, VMH, KEGG or MetaCyc, so a group may be only a fragment of its pathway.

- 7,8-Dihydrofolate + H+ + Nicotinamide adenine dinucleotide - reduced -> Nicotinamide adenine dinucleotide + 5,6,7,8-Tetrahydrofolate in the cytosol. Dihydrofolate reductase (NAD+) (EC 1.5.1.3), no gene assigned.
- S Aminomethyldihydrolipoylprotein CH6NS2X + 5,6,7,8-Tetrahydrofolate -> Dihydrolipolprotein H2S2X + 5,10-Methylenetetrahydrofolate + Ammonium in the cytosol. Glycine cleavage complex (EC 2.1.2.10), encoded by QMW84965_1 or QMW86900_1.
- N1-(5-Phospho-D-ribosyl)glycinamide + H2O + 5,10-Methenyltetrahydrofolate -> N2-Formyl-N1-(5-phospho-D-ribosyl)glycinamide + 2 H+ + 5,6,7,8-Tetrahydrofolate in the cytosol. FGFT_1, encoded by QMW85753_1.

Genes: QMW85753_1, QMW84965_1, QMW86900_1